One subsystem of EMBL GEMs Carnobacterium maltaromaticum LMA28, a genome-scale metabolic model of Carnobacterium maltaromaticum LMA28: 7 reactions and 7 genes.
The model file names no subsystems; reactions are grouped by the subsystem or pathway that their identifiers have in BiGG, VMH, KEGG or MetaCyc, so a group may be only a fragment of its pathway.

1. Oxoglutarate dehydrogenase (dihydrolipoamide S-succinyltransferase), EC 2.3.1.61
   CoA + S Succinyldihydrolipoamide → Succinyl-CoA + Dihydrolipoamide  (cytosol)

2. Fumarase, EC 4.2.1.2
   Fumarate + H2O ⇌ L-Malate  (cytosol)
   Genes: WP_015075891.1

3. Malate dehydrogenase, EC 1.1.1.37
   L-Malate + NAD+ ⇌ H+ + NADH + Oxaloacetate  (cytosol)
   Genes: WP_015075677.1

4. Citrate synthase, EC 2.3.3.3
   Acetyl-CoA + H2O + Oxaloacetate → Citrate + CoA + H+  (cytosol)
   Genes: WP_010054791.1 or QOS94_RS07905

5. Aconitase, EC 4.2.1.3
   Citrate ⇌ Isocitrate  (cytosol)
   Genes: WP_015076140.1

6. Isocitrate dehydrogenase (NADP), EC 1.1.1.42
   Isocitrate + NADP+ ⇌ 2-Oxoglutarate + CO2 + NADPH  (cytosol)
   Genes: WP_016356410.1

7. 2 oxoglutarate decarboxylase, EC 4.1.1.71
   2-Oxoglutarate + H+ → CO2 + Succinic semialdehyde  (cytosol)
   Genes: WP_015077529.1

Genes: WP_015076140.1, WP_010054791.1, QOS94_RS07905, WP_015075891.1, WP_016356410.1, WP_015075677.1, WP_015077529.1

Subsystem: Citric Acid Cycle